LPL_RA7 (Devlin-Moyer/macaw): UDP-N-acetylmuramoyl-pentapeptide biosynthesis II (lysine-containing)
Organism: Lactiplantibacillus plantarum WCFS1
7 reactions and 8 genes.

1. D-alanine:D-alanine ligase;D-alanine--D-alanine ligase;D-alaninemdashD-alanine ligase;D-alanine-D-alanine ligase, EC 6.3.2.4
   ATP + 2 D-alanine => ADP + D-alanyl-D-alanine + H+ + phosphate  (system)
   Genes: lp_2345

2. glutamate racemase, EC 5.1.1.3
   L-glutamate <=> D-glutamate  (system)
   Genes: lp_2268

3. UDP-N-acetylmuramoylalanine--D-glutamate ligase;UDP-N-acetylmuramoyl-L-alaninemdashD-glutamate ligase, EC 6.3.2.9
   ATP + UDP-N-acetyl-alpha-D-muramoyl-L-alanine + D-glutamate => ADP + H+ + phosphate + UDP-N-acetyl-alpha-D-muramoyl-L-alanyl-D-glutamate  (system)
   Genes: lp_2197

4. UDP-N-acetylmuramoyl-L-alanyl-D-glutamate--lysine ligase;UDP-N-acetylmuramoyl-L-alanyl-D-glutamate--L-lysine ligase, EC 6.3.2.7
   ATP + L-lysine + UDP-N-acetyl-alpha-D-muramoyl-L-alanyl-D-glutamate => ADP + UDP-N-acetyl-alpha-D-muramoyl-L-alanyl-gamma-D-glutamyl-L-lysine + H+ + phosphate  (system)
   Genes: lp_0977

5. UDP-N-acetylglucosamine 1-carboxyvinyltransferase;UDP-N-acetylglucosamine enolpyruvyl transferase, EC 2.5.1.7
   phosphoenolpyruvate + UDP-N-acetyl-alpha-D-glucosamine => phosphate + UDP-N-acetyl-alpha-D-glucosamine-enolpyruvate  (system)
   Genes: lp_0510 or lp_2361

6. UDP-N-acetylenolpyruvoylglucosamine reductase;UDP-N-acetylenolpyruvylglucosamine reductase, EC 1.3.1.98
   NADPH + H+ + UDP-N-acetyl-alpha-D-glucosamine-enolpyruvate => NADP+ + UDP-N-acetyl-alpha-D-muramate  (system)
   Genes: lp_0814

7. UDP-N-acetylmuramate--L-alanine ligase;UDP-N-acetylmuramoyl--L-alanine ligase;UDP-N-acetylmuramatemdashL-alanine ligase, EC 6.3.2.8
   ATP + L-alanine + UDP-N-acetyl-alpha-D-muramate => ADP + UDP-N-acetyl-alpha-D-muramoyl-L-alanine + H+ + phosphate  (system)
   Genes: lp_1462